Pathway: Fatty acid degradation - Synechococcus sp. KORDI-49
KEGG pathway synr00071
Organism: Synechococcus sp. KORDI-49 (Prokaryotes > Bacteria > Cyanobacteriota > Synechococcus)
Derived from the reference map by orthology, which does not show that the pathway is active here.
Class: Metabolism > Lipid metabolism

[Reactions]
Hexadecanoic acid <=> Palmitoyl-CoA. ATP + Hexadecanoic acid + CoA <=> AMP + Palmitoyl-CoA + Diphosphate (R01280, EC 6.2.1.3). Catalysed by long-chain-fatty-acid---CoA ligase: KR49_05220.
Aldehyde <=> Fatty acid. Aldehyde + NAD+ + H2O <=> Fatty acid + NADH + H+ (R00631, EC 1.2.1.3). Catalysed by aldehyde dehydrogenase (NAD+): KR49_11540.

[Modules complete in this genome]
beta-Oxidation, acyl-CoA synthesis (M00086)
